Reactions with no subsystem in Komagataella phaffii GS115 (part 125 of 129)
Subsystem of modelPP_Glucoseoxidase (edkerk/pcSecYeastSpecies), a genome-scale metabolic model of Komagataella phaffii GS115. It holds 18094 reactions and 849 genes.

17928. r_PAS_chr2-1_0164_peptide_translation
   3962 H2O + 1981 ATP + 1981 GTP + 35 L-Tyrosyl-tRNA(Tyr) + 33 L-Alanyl-tRNA(Ala) + 52 L-Arginyl-tRNA(Arg) + 59 L-Asparaginyl-tRNA(Asn) + 8 L-Cysteinyl-tRNA(Cys) + 41 L-Glutaminyl-tRNA(Gln) + 44 Glycyl-tRNA(Gly) + 16 L-Histidyl-tRNA(His) + 57 L-Isoleucyl-tRNA(Ile) + 149 L-Leucyl-tRNA(Leu) + 59 L-Lysine-tRNA (Lys) + 19 L-Methionyl-tRNA (Met) + 67 L-Phenylalanyl-tRNA(Phe) + 33 L-Prolyl-tRNA(Pro) + 86 L-Seryl-tRNA(Ser) + 48 L-Threonyl-tRNA(Thr) + 10 L-Tryptophanyl-tRNA(Trp) + 54 L-Valyl-tRNA(Val) + 58 L-Aspartyl-tRNA(Asp) + 62 L-Glutamyl-tRNA(Glu) => 3962 H+ + 3962 Phosphate + 1981 ADP + 1981 GDP + 35 tRNA(Tyr) + 33 tRNA(Ala) + 52 tRNA(Arg) + 59 tRNA(Asn) + 8 tRNA(Cys) + 41 tRNA(Gln) + 44 tRNA(Gly) + 16 tRNA(His) + 57 tRNA(Ile) + 149 tRNA(Leu) + 59 tRNA(Lys) + 19 tRNA(Met) + 67 tRNA(Phe) + 33 tRNA(Pro) + 86 tRNA(Ser) + 48 tRNA(Thr) + 10 tRNA(Trp) + 54 tRNA(Val) + 58 tRNA(Asp) + 62 tRNA (Glu) + PAS_chr2-1_0164_peptide  (cytoplasm)

17929. r_PAS_chr2-1_0188_peptide_translation
   1006 H2O + 503 ATP + 503 GTP + 9 L-Tyrosyl-tRNA(Tyr) + 19 L-Alanyl-tRNA(Ala) + 10 L-Arginyl-tRNA(Arg) + 15 L-Asparaginyl-tRNA(Asn) + 9 L-Glutaminyl-tRNA(Gln) + 22 Glycyl-tRNA(Gly) + 4 L-Histidyl-tRNA(His) + 14 L-Isoleucyl-tRNA(Ile) + 25 L-Leucyl-tRNA(Leu) + 16 L-Lysine-tRNA (Lys) + 6 L-Methionyl-tRNA (Met) + 8 L-Phenylalanyl-tRNA(Phe) + 10 L-Prolyl-tRNA(Pro) + 21 L-Seryl-tRNA(Ser) + 15 L-Threonyl-tRNA(Thr) + 2 L-Tryptophanyl-tRNA(Trp) + 16 L-Valyl-tRNA(Val) + 12 L-Aspartyl-tRNA(Asp) + 18 L-Glutamyl-tRNA(Glu) => 1006 H+ + 1006 Phosphate + 503 ADP + 503 GDP + 9 tRNA(Tyr) + 19 tRNA(Ala) + 10 tRNA(Arg) + 15 tRNA(Asn) + 9 tRNA(Gln) + 22 tRNA(Gly) + 4 tRNA(His) + 14 tRNA(Ile) + 25 tRNA(Leu) + 16 tRNA(Lys) + 6 tRNA(Met) + 8 tRNA(Phe) + 10 tRNA(Pro) + 21 tRNA(Ser) + 15 tRNA(Thr) + 2 tRNA(Trp) + 16 tRNA(Val) + 12 tRNA(Asp) + 18 tRNA (Glu) + PAS_chr2-1_0188_peptide  (cytoplasm)

17930. r_PAS_chr2-1_0222_peptide_translation
   3058 H2O + 1529 ATP + 1529 GTP + 18 L-Tyrosyl-tRNA(Tyr) + 35 L-Alanyl-tRNA(Ala) + 30 L-Arginyl-tRNA(Arg) + 42 L-Asparaginyl-tRNA(Asn) + 2 L-Cysteinyl-tRNA(Cys) + 23 L-Glutaminyl-tRNA(Gln) + 41 Glycyl-tRNA(Gly) + 17 L-Histidyl-tRNA(His) + 43 L-Isoleucyl-tRNA(Ile) + 80 L-Leucyl-tRNA(Leu) + 52 L-Lysine-tRNA (Lys) + 16 L-Methionyl-tRNA (Met) + 37 L-Phenylalanyl-tRNA(Phe) + 24 L-Prolyl-tRNA(Pro) + 73 L-Seryl-tRNA(Ser) + 49 L-Threonyl-tRNA(Thr) + 12 L-Tryptophanyl-tRNA(Trp) + 80 L-Valyl-tRNA(Val) + 52 L-Aspartyl-tRNA(Asp) + 38 L-Glutamyl-tRNA(Glu) => 3058 H+ + 3058 Phosphate + 1529 ADP + 1529 GDP + 18 tRNA(Tyr) + 35 tRNA(Ala) + 30 tRNA(Arg) + 42 tRNA(Asn) + 2 tRNA(Cys) + 23 tRNA(Gln) + 41 tRNA(Gly) + 17 tRNA(His) + 43 tRNA(Ile) + 80 tRNA(Leu) + 52 tRNA(Lys) + 16 tRNA(Met) + 37 tRNA(Phe) + 24 tRNA(Pro) + 73 tRNA(Ser) + 49 tRNA(Thr) + 12 tRNA(Trp) + 80 tRNA(Val) + 52 tRNA(Asp) + 38 tRNA (Glu) + PAS_chr2-1_0222_peptide  (cytoplasm)

17931. r_PAS_chr2-1_0234_peptide_translation
   906 H2O + 453 ATP + 453 GTP + 6 L-Tyrosyl-tRNA(Tyr) + 9 L-Alanyl-tRNA(Ala) + 19 L-Arginyl-tRNA(Arg) + 8 L-Asparaginyl-tRNA(Asn) + 8 L-Glutaminyl-tRNA(Gln) + 15 Glycyl-tRNA(Gly) + 6 L-Histidyl-tRNA(His) + 9 L-Isoleucyl-tRNA(Ile) + 18 L-Leucyl-tRNA(Leu) + 28 L-Lysine-tRNA (Lys) + 7 L-Methionyl-tRNA (Met) + 3 L-Phenylalanyl-tRNA(Phe) + 11 L-Prolyl-tRNA(Pro) + 14 L-Seryl-tRNA(Ser) + 8 L-Threonyl-tRNA(Thr) + 3 L-Tryptophanyl-tRNA(Trp) + 16 L-Valyl-tRNA(Val) + 15 L-Aspartyl-tRNA(Asp) + 23 L-Glutamyl-tRNA(Glu) => 906 H+ + 906 Phosphate + 453 ADP + 453 GDP + 6 tRNA(Tyr) + 9 tRNA(Ala) + 19 tRNA(Arg) + 8 tRNA(Asn) + 8 tRNA(Gln) + 15 tRNA(Gly) + 6 tRNA(His) + 9 tRNA(Ile) + 18 tRNA(Leu) + 28 tRNA(Lys) + 7 tRNA(Met) + 3 tRNA(Phe) + 11 tRNA(Pro) + 14 tRNA(Ser) + 8 tRNA(Thr) + 3 tRNA(Trp) + 16 tRNA(Val) + 15 tRNA(Asp) + 23 tRNA (Glu) + PAS_chr2-1_0234_peptide  (cytoplasm)

17932. r_PAS_chr2-1_0245_peptide_translation
   1646 H2O + 823 ATP + 823 GTP + 3 L-Tyrosyl-tRNA(Tyr) + 25 L-Alanyl-tRNA(Ala) + 28 L-Arginyl-tRNA(Arg) + 20 L-Asparaginyl-tRNA(Asn) + 22 L-Glutaminyl-tRNA(Gln) + 17 Glycyl-tRNA(Gly) + 6 L-Histidyl-tRNA(His) + 19 L-Isoleucyl-tRNA(Ile) + 27 L-Leucyl-tRNA(Leu) + 80 L-Lysine-tRNA (Lys) + 8 L-Methionyl-tRNA (Met) + 9 L-Phenylalanyl-tRNA(Phe) + 11 L-Prolyl-tRNA(Pro) + 27 L-Seryl-tRNA(Ser) + 13 L-Threonyl-tRNA(Thr) + 2 L-Tryptophanyl-tRNA(Trp) + 12 L-Valyl-tRNA(Val) + 32 L-Aspartyl-tRNA(Asp) + 50 L-Glutamyl-tRNA(Glu) => 1646 H+ + 1646 Phosphate + 823 ADP + 823 GDP + 3 tRNA(Tyr) + 25 tRNA(Ala) + 28 tRNA(Arg) + 20 tRNA(Asn) + 22 tRNA(Gln) + 17 tRNA(Gly) + 6 tRNA(His) + 19 tRNA(Ile) + 27 tRNA(Leu) + 80 tRNA(Lys) + 8 tRNA(Met) + 9 tRNA(Phe) + 11 tRNA(Pro) + 27 tRNA(Ser) + 13 tRNA(Thr) + 2 tRNA(Trp) + 12 tRNA(Val) + 32 tRNA(Asp) + 50 tRNA (Glu) + PAS_chr2-1_0245_peptide  (cytoplasm)

17933. r_PAS_chr2-1_0267_peptide_translation
   3514 H2O + 1757 ATP + 1757 GTP + 27 L-Tyrosyl-tRNA(Tyr) + 56 L-Alanyl-tRNA(Ala) + 50 L-Arginyl-tRNA(Arg) + 39 L-Asparaginyl-tRNA(Asn) + 9 L-Cysteinyl-tRNA(Cys) + 29 L-Glutaminyl-tRNA(Gln) + 56 Glycyl-tRNA(Gly) + 20 L-Histidyl-tRNA(His) + 54 L-Isoleucyl-tRNA(Ile) + 79 L-Leucyl-tRNA(Leu) + 43 L-Lysine-tRNA (Lys) + 12 L-Methionyl-tRNA (Met) + 56 L-Phenylalanyl-tRNA(Phe) + 25 L-Prolyl-tRNA(Pro) + 80 L-Seryl-tRNA(Ser) + 44 L-Threonyl-tRNA(Thr) + 13 L-Tryptophanyl-tRNA(Trp) + 68 L-Valyl-tRNA(Val) + 62 L-Aspartyl-tRNA(Asp) + 56 L-Glutamyl-tRNA(Glu) => 3514 H+ + 3514 Phosphate + 1757 ADP + 1757 GDP + 27 tRNA(Tyr) + 56 tRNA(Ala) + 50 tRNA(Arg) + 39 tRNA(Asn) + 9 tRNA(Cys) + 29 tRNA(Gln) + 56 tRNA(Gly) + 20 tRNA(His) + 54 tRNA(Ile) + 79 tRNA(Leu) + 43 tRNA(Lys) + 12 tRNA(Met) + 56 tRNA(Phe) + 25 tRNA(Pro) + 80 tRNA(Ser) + 44 tRNA(Thr) + 13 tRNA(Trp) + 68 tRNA(Val) + 62 tRNA(Asp) + 56 tRNA (Glu) + PAS_chr2-1_0267_peptide  (cytoplasm)

17934. r_PAS_chr2-1_0291_peptide_translation
   1114 H2O + 557 ATP + 557 GTP + 9 L-Tyrosyl-tRNA(Tyr) + 28 L-Alanyl-tRNA(Ala) + 14 L-Arginyl-tRNA(Arg) + 13 L-Asparaginyl-tRNA(Asn) + 15 L-Glutaminyl-tRNA(Gln) + 21 Glycyl-tRNA(Gly) + 5 L-Histidyl-tRNA(His) + 10 L-Isoleucyl-tRNA(Ile) + 30 L-Leucyl-tRNA(Leu) + 12 L-Lysine-tRNA (Lys) + 5 L-Methionyl-tRNA (Met) + 7 L-Phenylalanyl-tRNA(Phe) + 9 L-Prolyl-tRNA(Pro) + 18 L-Seryl-tRNA(Ser) + 18 L-Threonyl-tRNA(Thr) + L-Tryptophanyl-tRNA(Trp) + 20 L-Valyl-tRNA(Val) + 25 L-Aspartyl-tRNA(Asp) + 18 L-Glutamyl-tRNA(Glu) => 1114 H+ + 1114 Phosphate + 557 ADP + 557 GDP + 9 tRNA(Tyr) + 28 tRNA(Ala) + 14 tRNA(Arg) + 13 tRNA(Asn) + 15 tRNA(Gln) + 21 tRNA(Gly) + 5 tRNA(His) + 10 tRNA(Ile) + 30 tRNA(Leu) + 12 tRNA(Lys) + 5 tRNA(Met) + 7 tRNA(Phe) + 9 tRNA(Pro) + 18 tRNA(Ser) + 18 tRNA(Thr) + tRNA(Trp) + 20 tRNA(Val) + 25 tRNA(Asp) + 18 tRNA (Glu) + PAS_chr2-1_0291_peptide  (cytoplasm)

17935. r_PAS_chr2-1_0362_peptide_translation
   482 H2O + 241 ATP + 241 GTP + 4 L-Tyrosyl-tRNA(Tyr) + 14 L-Alanyl-tRNA(Ala) + 19 L-Arginyl-tRNA(Arg) + 7 L-Asparaginyl-tRNA(Asn) + 5 L-Cysteinyl-tRNA(Cys) + 2 L-Glutaminyl-tRNA(Gln) + 3 Glycyl-tRNA(Gly) + 3 L-Histidyl-tRNA(His) + 5 L-Isoleucyl-tRNA(Ile) + 6 L-Leucyl-tRNA(Leu) + 12 L-Lysine-tRNA (Lys) + 3 L-Methionyl-tRNA (Met) + 2 L-Phenylalanyl-tRNA(Phe) + 6 L-Prolyl-tRNA(Pro) + 7 L-Seryl-tRNA(Ser) + 2 L-Threonyl-tRNA(Thr) + 11 L-Valyl-tRNA(Val) + 4 L-Aspartyl-tRNA(Asp) + 5 L-Glutamyl-tRNA(Glu) => 482 H+ + 482 Phosphate + 241 ADP + 241 GDP + 4 tRNA(Tyr) + 14 tRNA(Ala) + 19 tRNA(Arg) + 7 tRNA(Asn) + 5 tRNA(Cys) + 2 tRNA(Gln) + 3 tRNA(Gly) + 3 tRNA(His) + 5 tRNA(Ile) + 6 tRNA(Leu) + 12 tRNA(Lys) + 3 tRNA(Met) + 2 tRNA(Phe) + 6 tRNA(Pro) + 7 tRNA(Ser) + 2 tRNA(Thr) + 11 tRNA(Val) + 4 tRNA(Asp) + 5 tRNA (Glu) + PAS_chr2-1_0362_peptide  (cytoplasm)

17936. r_PAS_chr2-1_0378_peptide_translation
   1742 H2O + 871 ATP + 871 GTP + 10 L-Tyrosyl-tRNA(Tyr) + 40 L-Alanyl-tRNA(Ala) + 29 L-Arginyl-tRNA(Arg) + 15 L-Asparaginyl-tRNA(Asn) + 3 L-Cysteinyl-tRNA(Cys) + 11 L-Glutaminyl-tRNA(Gln) + 26 Glycyl-tRNA(Gly) + 7 L-Histidyl-tRNA(His) + 27 L-Isoleucyl-tRNA(Ile) + 46 L-Leucyl-tRNA(Leu) + 34 L-Lysine-tRNA (Lys) + 10 L-Methionyl-tRNA (Met) + 15 L-Phenylalanyl-tRNA(Phe) + 19 L-Prolyl-tRNA(Pro) + 25 L-Seryl-tRNA(Ser) + 26 L-Threonyl-tRNA(Thr) + 2 L-Tryptophanyl-tRNA(Trp) + 34 L-Valyl-tRNA(Val) + 20 L-Aspartyl-tRNA(Asp) + 36 L-Glutamyl-tRNA(Glu) => 1742 H+ + 1742 Phosphate + 871 ADP + 871 GDP + 10 tRNA(Tyr) + 40 tRNA(Ala) + 29 tRNA(Arg) + 15 tRNA(Asn) + 3 tRNA(Cys) + 11 tRNA(Gln) + 26 tRNA(Gly) + 7 tRNA(His) + 27 tRNA(Ile) + 46 tRNA(Leu) + 34 tRNA(Lys) + 10 tRNA(Met) + 15 tRNA(Phe) + 19 tRNA(Pro) + 25 tRNA(Ser) + 26 tRNA(Thr) + 2 tRNA(Trp) + 34 tRNA(Val) + 20 tRNA(Asp) + 36 tRNA (Glu) + PAS_chr2-1_0378_peptide  (cytoplasm)

17937. r_PAS_chr2-1_0380_peptide_translation
   2030 H2O + 1015 ATP + 1015 GTP + 13 L-Tyrosyl-tRNA(Tyr) + 37 L-Alanyl-tRNA(Ala) + 30 L-Arginyl-tRNA(Arg) + 25 L-Asparaginyl-tRNA(Asn) + 13 L-Cysteinyl-tRNA(Cys) + 21 L-Glutaminyl-tRNA(Gln) + 19 Glycyl-tRNA(Gly) + 12 L-Histidyl-tRNA(His) + 30 L-Isoleucyl-tRNA(Ile) + 47 L-Leucyl-tRNA(Leu) + 29 L-Lysine-tRNA (Lys) + 12 L-Methionyl-tRNA (Met) + 19 L-Phenylalanyl-tRNA(Phe) + 21 L-Prolyl-tRNA(Pro) + 29 L-Seryl-tRNA(Ser) + 27 L-Threonyl-tRNA(Thr) + 4 L-Tryptophanyl-tRNA(Trp) + 38 L-Valyl-tRNA(Val) + 39 L-Aspartyl-tRNA(Asp) + 42 L-Glutamyl-tRNA(Glu) => 2030 H+ + 2030 Phosphate + 1015 ADP + 1015 GDP + 13 tRNA(Tyr) + 37 tRNA(Ala) + 30 tRNA(Arg) + 25 tRNA(Asn) + 13 tRNA(Cys) + 21 tRNA(Gln) + 19 tRNA(Gly) + 12 tRNA(His) + 30 tRNA(Ile) + 47 tRNA(Leu) + 29 tRNA(Lys) + 12 tRNA(Met) + 19 tRNA(Phe) + 21 tRNA(Pro) + 29 tRNA(Ser) + 27 tRNA(Thr) + 4 tRNA(Trp) + 38 tRNA(Val) + 39 tRNA(Asp) + 42 tRNA (Glu) + PAS_chr2-1_0380_peptide  (cytoplasm)

17938. r_PAS_chr2-1_0410_peptide_translation
   1166 H2O + 583 ATP + 583 GTP + 5 L-Tyrosyl-tRNA(Tyr) + 20 L-Alanyl-tRNA(Ala) + 11 L-Arginyl-tRNA(Arg) + 17 L-Asparaginyl-tRNA(Asn) + 5 L-Cysteinyl-tRNA(Cys) + 13 L-Glutaminyl-tRNA(Gln) + 6 Glycyl-tRNA(Gly) + 5 L-Histidyl-tRNA(His) + 21 L-Isoleucyl-tRNA(Ile) + 25 L-Leucyl-tRNA(Leu) + 33 L-Lysine-tRNA (Lys) + 11 L-Methionyl-tRNA (Met) + 9 L-Phenylalanyl-tRNA(Phe) + 16 L-Prolyl-tRNA(Pro) + 27 L-Seryl-tRNA(Ser) + 15 L-Threonyl-tRNA(Thr) + 4 L-Tryptophanyl-tRNA(Trp) + 16 L-Valyl-tRNA(Val) + 13 L-Aspartyl-tRNA(Asp) + 19 L-Glutamyl-tRNA(Glu) => 1166 H+ + 1166 Phosphate + 583 ADP + 583 GDP + 5 tRNA(Tyr) + 20 tRNA(Ala) + 11 tRNA(Arg) + 17 tRNA(Asn) + 5 tRNA(Cys) + 13 tRNA(Gln) + 6 tRNA(Gly) + 5 tRNA(His) + 21 tRNA(Ile) + 25 tRNA(Leu) + 33 tRNA(Lys) + 11 tRNA(Met) + 9 tRNA(Phe) + 16 tRNA(Pro) + 27 tRNA(Ser) + 15 tRNA(Thr) + 4 tRNA(Trp) + 16 tRNA(Val) + 13 tRNA(Asp) + 19 tRNA (Glu) + PAS_chr2-1_0410_peptide  (cytoplasm)

17939. r_PAS_chr2-1_0481_peptide_translation
   582 H2O + 291 ATP + 291 GTP + L-Tyrosyl-tRNA(Tyr) + 16 L-Alanyl-tRNA(Ala) + 16 L-Arginyl-tRNA(Arg) + 2 L-Asparaginyl-tRNA(Asn) + L-Cysteinyl-tRNA(Cys) + 4 L-Glutaminyl-tRNA(Gln) + 17 Glycyl-tRNA(Gly) + 2 L-Histidyl-tRNA(His) + 5 L-Isoleucyl-tRNA(Ile) + 7 L-Leucyl-tRNA(Leu) + 9 L-Lysine-tRNA (Lys) + 4 L-Methionyl-tRNA (Met) + 4 L-Phenylalanyl-tRNA(Phe) + 6 L-Prolyl-tRNA(Pro) + 11 L-Seryl-tRNA(Ser) + 13 L-Threonyl-tRNA(Thr) + 14 L-Valyl-tRNA(Val) + 8 L-Aspartyl-tRNA(Asp) + 5 L-Glutamyl-tRNA(Glu) => 582 H+ + 582 Phosphate + 291 ADP + 291 GDP + tRNA(Tyr) + 16 tRNA(Ala) + 16 tRNA(Arg) + 2 tRNA(Asn) + tRNA(Cys) + 4 tRNA(Gln) + 17 tRNA(Gly) + 2 tRNA(His) + 5 tRNA(Ile) + 7 tRNA(Leu) + 9 tRNA(Lys) + 4 tRNA(Met) + 4 tRNA(Phe) + 6 tRNA(Pro) + 11 tRNA(Ser) + 13 tRNA(Thr) + 14 tRNA(Val) + 8 tRNA(Asp) + 5 tRNA (Glu) + PAS_chr2-1_0481_peptide  (cytoplasm)

17940. r_PAS_chr2-1_0482_peptide_translation
   526 H2O + 263 ATP + 263 GTP + 2 L-Tyrosyl-tRNA(Tyr) + 8 L-Alanyl-tRNA(Ala) + 9 L-Arginyl-tRNA(Arg) + 8 L-Asparaginyl-tRNA(Asn) + L-Cysteinyl-tRNA(Cys) + 4 L-Glutaminyl-tRNA(Gln) + 11 Glycyl-tRNA(Gly) + 4 L-Histidyl-tRNA(His) + 13 L-Isoleucyl-tRNA(Ile) + 10 L-Leucyl-tRNA(Leu) + 10 L-Lysine-tRNA (Lys) + 4 L-Methionyl-tRNA (Met) + 7 L-Phenylalanyl-tRNA(Phe) + 3 L-Prolyl-tRNA(Pro) + 6 L-Seryl-tRNA(Ser) + 7 L-Threonyl-tRNA(Thr) + L-Tryptophanyl-tRNA(Trp) + 11 L-Valyl-tRNA(Val) + 6 L-Aspartyl-tRNA(Asp) + 6 L-Glutamyl-tRNA(Glu) => 526 H+ + 526 Phosphate + 263 ADP + 263 GDP + 2 tRNA(Tyr) + 8 tRNA(Ala) + 9 tRNA(Arg) + 8 tRNA(Asn) + tRNA(Cys) + 4 tRNA(Gln) + 11 tRNA(Gly) + 4 tRNA(His) + 13 tRNA(Ile) + 10 tRNA(Leu) + 10 tRNA(Lys) + 4 tRNA(Met) + 7 tRNA(Phe) + 3 tRNA(Pro) + 6 tRNA(Ser) + 7 tRNA(Thr) + tRNA(Trp) + 11 tRNA(Val) + 6 tRNA(Asp) + 6 tRNA (Glu) + PAS_chr2-1_0482_peptide  (cytoplasm)

17941. r_PAS_chr2-1_0483_peptide_translation
   210 H2O + 105 ATP + 105 GTP + L-Tyrosyl-tRNA(Tyr) + 2 L-Alanyl-tRNA(Ala) + 7 L-Arginyl-tRNA(Arg) + 5 L-Asparaginyl-tRNA(Asn) + 4 L-Glutaminyl-tRNA(Gln) + 2 Glycyl-tRNA(Gly) + L-Histidyl-tRNA(His) + L-Isoleucyl-tRNA(Ile) + 5 L-Leucyl-tRNA(Leu) + 10 L-Lysine-tRNA (Lys) + 2 L-Methionyl-tRNA (Met) + L-Phenylalanyl-tRNA(Phe) + 3 L-Prolyl-tRNA(Pro) + L-Seryl-tRNA(Ser) + 4 L-Threonyl-tRNA(Thr) + 2 L-Tryptophanyl-tRNA(Trp) + L-Valyl-tRNA(Val) => 210 H+ + 210 Phosphate + 105 ADP + 105 GDP + tRNA(Tyr) + 2 tRNA(Ala) + 7 tRNA(Arg) + 5 tRNA(Asn) + 4 tRNA(Gln) + 2 tRNA(Gly) + tRNA(His) + tRNA(Ile) + 5 tRNA(Leu) + 10 tRNA(Lys) + 2 tRNA(Met) + tRNA(Phe) + 3 tRNA(Pro) + tRNA(Ser) + 4 tRNA(Thr) + 2 tRNA(Trp) + tRNA(Val) + PAS_chr2-1_0483_peptide  (cytoplasm)

17942. r_PAS_chr2-1_0486_peptide_translation
   518 H2O + 259 ATP + 259 GTP + 3 L-Tyrosyl-tRNA(Tyr) + 4 L-Alanyl-tRNA(Ala) + 10 L-Arginyl-tRNA(Arg) + 5 L-Asparaginyl-tRNA(Asn) + 5 L-Cysteinyl-tRNA(Cys) + 7 L-Glutaminyl-tRNA(Gln) + 7 Glycyl-tRNA(Gly) + 2 L-Histidyl-tRNA(His) + 9 L-Isoleucyl-tRNA(Ile) + 14 L-Leucyl-tRNA(Leu) + 17 L-Lysine-tRNA (Lys) + 2 L-Methionyl-tRNA (Met) + 2 L-Phenylalanyl-tRNA(Phe) + 6 L-Prolyl-tRNA(Pro) + 9 L-Seryl-tRNA(Ser) + 8 L-Threonyl-tRNA(Thr) + 6 L-Valyl-tRNA(Val) + 7 L-Aspartyl-tRNA(Asp) + 6 L-Glutamyl-tRNA(Glu) => 518 H+ + 518 Phosphate + 259 ADP + 259 GDP + 3 tRNA(Tyr) + 4 tRNA(Ala) + 10 tRNA(Arg) + 5 tRNA(Asn) + 5 tRNA(Cys) + 7 tRNA(Gln) + 7 tRNA(Gly) + 2 tRNA(His) + 9 tRNA(Ile) + 14 tRNA(Leu) + 17 tRNA(Lys) + 2 tRNA(Met) + 2 tRNA(Phe) + 6 tRNA(Pro) + 9 tRNA(Ser) + 8 tRNA(Thr) + 6 tRNA(Val) + 7 tRNA(Asp) + 6 tRNA (Glu) + PAS_chr2-1_0486_peptide  (cytoplasm)

17943. r_PAS_chr2-1_0584_peptide_translation
   626 H2O + 313 ATP + 313 GTP + 5 L-Tyrosyl-tRNA(Tyr) + 9 L-Alanyl-tRNA(Ala) + 11 L-Arginyl-tRNA(Arg) + 7 L-Asparaginyl-tRNA(Asn) + 2 L-Cysteinyl-tRNA(Cys) + 4 L-Glutaminyl-tRNA(Gln) + 10 Glycyl-tRNA(Gly) + 6 L-Histidyl-tRNA(His) + 10 L-Isoleucyl-tRNA(Ile) + 7 L-Leucyl-tRNA(Leu) + 21 L-Lysine-tRNA (Lys) + 3 L-Methionyl-tRNA (Met) + 8 L-Phenylalanyl-tRNA(Phe) + 8 L-Prolyl-tRNA(Pro) + 8 L-Seryl-tRNA(Ser) + 13 L-Threonyl-tRNA(Thr) + L-Tryptophanyl-tRNA(Trp) + 14 L-Valyl-tRNA(Val) + 4 L-Aspartyl-tRNA(Asp) + 5 L-Glutamyl-tRNA(Glu) => 626 H+ + 626 Phosphate + 313 ADP + 313 GDP + 5 tRNA(Tyr) + 9 tRNA(Ala) + 11 tRNA(Arg) + 7 tRNA(Asn) + 2 tRNA(Cys) + 4 tRNA(Gln) + 10 tRNA(Gly) + 6 tRNA(His) + 10 tRNA(Ile) + 7 tRNA(Leu) + 21 tRNA(Lys) + 3 tRNA(Met) + 8 tRNA(Phe) + 8 tRNA(Pro) + 8 tRNA(Ser) + 13 tRNA(Thr) + tRNA(Trp) + 14 tRNA(Val) + 4 tRNA(Asp) + 5 tRNA (Glu) + PAS_chr2-1_0584_peptide  (cytoplasm)

17944. r_PAS_chr2-1_0592_peptide_translation
   8590 H2O + 4295 ATP + 4295 GTP + 56 L-Tyrosyl-tRNA(Tyr) + 103 L-Alanyl-tRNA(Ala) + 109 L-Arginyl-tRNA(Arg) + 115 L-Asparaginyl-tRNA(Asn) + 30 L-Cysteinyl-tRNA(Cys) + 88 L-Glutaminyl-tRNA(Gln) + 94 Glycyl-tRNA(Gly) + 30 L-Histidyl-tRNA(His) + 117 L-Isoleucyl-tRNA(Ile) + 234 L-Leucyl-tRNA(Leu) + 164 L-Lysine-tRNA (Lys) + 39 L-Methionyl-tRNA (Met) + 98 L-Phenylalanyl-tRNA(Phe) + 123 L-Prolyl-tRNA(Pro) + 220 L-Seryl-tRNA(Ser) + 118 L-Threonyl-tRNA(Thr) + 19 L-Tryptophanyl-tRNA(Trp) + 148 L-Valyl-tRNA(Val) + 119 L-Aspartyl-tRNA(Asp) + 123 L-Glutamyl-tRNA(Glu) => 8590 H+ + 8590 Phosphate + 4295 ADP + 4295 GDP + 56 tRNA(Tyr) + 103 tRNA(Ala) + 109 tRNA(Arg) + 115 tRNA(Asn) + 30 tRNA(Cys) + 88 tRNA(Gln) + 94 tRNA(Gly) + 30 tRNA(His) + 117 tRNA(Ile) + 234 tRNA(Leu) + 164 tRNA(Lys) + 39 tRNA(Met) + 98 tRNA(Phe) + 123 tRNA(Pro) + 220 tRNA(Ser) + 118 tRNA(Thr) + 19 tRNA(Trp) + 148 tRNA(Val) + 119 tRNA(Asp) + 123 tRNA (Glu) + PAS_chr2-1_0592_peptide  (cytoplasm)

17945. r_PAS_chr2-1_0597_peptide_translation
   522 H2O + 261 ATP + 261 GTP + L-Tyrosyl-tRNA(Tyr) + 6 L-Alanyl-tRNA(Ala) + 2 L-Arginyl-tRNA(Arg) + 5 L-Asparaginyl-tRNA(Asn) + 2 L-Cysteinyl-tRNA(Cys) + 3 L-Glutaminyl-tRNA(Gln) + 9 Glycyl-tRNA(Gly) + L-Histidyl-tRNA(His) + 8 L-Isoleucyl-tRNA(Ile) + 9 L-Leucyl-tRNA(Leu) + 14 L-Lysine-tRNA (Lys) + 3 L-Methionyl-tRNA (Met) + 8 L-Phenylalanyl-tRNA(Phe) + 4 L-Prolyl-tRNA(Pro) + 8 L-Seryl-tRNA(Ser) + 11 L-Threonyl-tRNA(Thr) + 3 L-Tryptophanyl-tRNA(Trp) + 7 L-Valyl-tRNA(Val) + 10 L-Aspartyl-tRNA(Asp) + 16 L-Glutamyl-tRNA(Glu) => 522 H+ + 522 Phosphate + 261 ADP + 261 GDP + tRNA(Tyr) + 6 tRNA(Ala) + 2 tRNA(Arg) + 5 tRNA(Asn) + 2 tRNA(Cys) + 3 tRNA(Gln) + 9 tRNA(Gly) + tRNA(His) + 8 tRNA(Ile) + 9 tRNA(Leu) + 14 tRNA(Lys) + 3 tRNA(Met) + 8 tRNA(Phe) + 4 tRNA(Pro) + 8 tRNA(Ser) + 11 tRNA(Thr) + 3 tRNA(Trp) + 7 tRNA(Val) + 10 tRNA(Asp) + 16 tRNA (Glu) + PAS_chr2-1_0597_peptide  (cytoplasm)

17946. r_PAS_chr2-1_0606_peptide_translation
   3766 H2O + 1883 ATP + 1883 GTP + 21 L-Tyrosyl-tRNA(Tyr) + 46 L-Alanyl-tRNA(Ala) + 36 L-Arginyl-tRNA(Arg) + 40 L-Asparaginyl-tRNA(Asn) + 11 L-Cysteinyl-tRNA(Cys) + 38 L-Glutaminyl-tRNA(Gln) + 56 Glycyl-tRNA(Gly) + 21 L-Histidyl-tRNA(His) + 68 L-Isoleucyl-tRNA(Ile) + 98 L-Leucyl-tRNA(Leu) + 79 L-Lysine-tRNA (Lys) + 18 L-Methionyl-tRNA (Met) + 32 L-Phenylalanyl-tRNA(Phe) + 14 L-Prolyl-tRNA(Pro) + 78 L-Seryl-tRNA(Ser) + 61 L-Threonyl-tRNA(Thr) + 16 L-Tryptophanyl-tRNA(Trp) + 69 L-Valyl-tRNA(Val) + 65 L-Aspartyl-tRNA(Asp) + 74 L-Glutamyl-tRNA(Glu) => 3766 H+ + 3766 Phosphate + 1883 ADP + 1883 GDP + 21 tRNA(Tyr) + 46 tRNA(Ala) + 36 tRNA(Arg) + 40 tRNA(Asn) + 11 tRNA(Cys) + 38 tRNA(Gln) + 56 tRNA(Gly) + 21 tRNA(His) + 68 tRNA(Ile) + 98 tRNA(Leu) + 79 tRNA(Lys) + 18 tRNA(Met) + 32 tRNA(Phe) + 14 tRNA(Pro) + 78 tRNA(Ser) + 61 tRNA(Thr) + 16 tRNA(Trp) + 69 tRNA(Val) + 65 tRNA(Asp) + 74 tRNA (Glu) + PAS_chr2-1_0606_peptide  (cytoplasm)

17947. r_PAS_chr2-1_0634_peptide_translation
   334 H2O + 167 ATP + 167 GTP + L-Tyrosyl-tRNA(Tyr) + 7 L-Alanyl-tRNA(Ala) + 3 L-Arginyl-tRNA(Arg) + L-Asparaginyl-tRNA(Asn) + 6 L-Cysteinyl-tRNA(Cys) + 4 L-Glutaminyl-tRNA(Gln) + 4 Glycyl-tRNA(Gly) + 3 L-Histidyl-tRNA(His) + L-Isoleucyl-tRNA(Ile) + 7 L-Leucyl-tRNA(Leu) + 7 L-Lysine-tRNA (Lys) + 3 L-Methionyl-tRNA (Met) + 4 L-Phenylalanyl-tRNA(Phe) + 5 L-Prolyl-tRNA(Pro) + 5 L-Seryl-tRNA(Ser) + 9 L-Threonyl-tRNA(Thr) + 7 L-Valyl-tRNA(Val) + 3 L-Aspartyl-tRNA(Asp) + 3 L-Glutamyl-tRNA(Glu) => 334 H+ + 334 Phosphate + 167 ADP + 167 GDP + tRNA(Tyr) + 7 tRNA(Ala) + 3 tRNA(Arg) + tRNA(Asn) + 6 tRNA(Cys) + 4 tRNA(Gln) + 4 tRNA(Gly) + 3 tRNA(His) + tRNA(Ile) + 7 tRNA(Leu) + 7 tRNA(Lys) + 3 tRNA(Met) + 4 tRNA(Phe) + 5 tRNA(Pro) + 5 tRNA(Ser) + 9 tRNA(Thr) + 7 tRNA(Val) + 3 tRNA(Asp) + 3 tRNA (Glu) + PAS_chr2-1_0634_peptide  (cytoplasm)

17948. r_PAS_chr2-1_0655_peptide_translation
   2066 H2O + 1033 ATP + 1033 GTP + 16 L-Tyrosyl-tRNA(Tyr) + 33 L-Alanyl-tRNA(Ala) + 30 L-Arginyl-tRNA(Arg) + 23 L-Asparaginyl-tRNA(Asn) + 2 L-Cysteinyl-tRNA(Cys) + 26 L-Glutaminyl-tRNA(Gln) + 36 Glycyl-tRNA(Gly) + 14 L-Histidyl-tRNA(His) + 28 L-Isoleucyl-tRNA(Ile) + 44 L-Leucyl-tRNA(Leu) + 43 L-Lysine-tRNA (Lys) + 12 L-Methionyl-tRNA (Met) + 13 L-Phenylalanyl-tRNA(Phe) + 25 L-Prolyl-tRNA(Pro) + 26 L-Seryl-tRNA(Ser) + 37 L-Threonyl-tRNA(Thr) + 7 L-Tryptophanyl-tRNA(Trp) + 28 L-Valyl-tRNA(Val) + 32 L-Aspartyl-tRNA(Asp) + 41 L-Glutamyl-tRNA(Glu) => 2066 H+ + 2066 Phosphate + 1033 ADP + 1033 GDP + 16 tRNA(Tyr) + 33 tRNA(Ala) + 30 tRNA(Arg) + 23 tRNA(Asn) + 2 tRNA(Cys) + 26 tRNA(Gln) + 36 tRNA(Gly) + 14 tRNA(His) + 28 tRNA(Ile) + 44 tRNA(Leu) + 43 tRNA(Lys) + 12 tRNA(Met) + 13 tRNA(Phe) + 25 tRNA(Pro) + 26 tRNA(Ser) + 37 tRNA(Thr) + 7 tRNA(Trp) + 28 tRNA(Val) + 32 tRNA(Asp) + 41 tRNA (Glu) + PAS_chr2-1_0655_peptide  (cytoplasm)

17949. r_PAS_chr2-1_0656_peptide_translation
   3850 H2O + 1925 ATP + 1925 GTP + 30 L-Tyrosyl-tRNA(Tyr) + 81 L-Alanyl-tRNA(Ala) + 31 L-Arginyl-tRNA(Arg) + 49 L-Asparaginyl-tRNA(Asn) + 10 L-Cysteinyl-tRNA(Cys) + 39 L-Glutaminyl-tRNA(Gln) + 46 Glycyl-tRNA(Gly) + 18 L-Histidyl-tRNA(His) + 59 L-Isoleucyl-tRNA(Ile) + 109 L-Leucyl-tRNA(Leu) + 61 L-Lysine-tRNA (Lys) + 13 L-Methionyl-tRNA (Met) + 40 L-Phenylalanyl-tRNA(Phe) + 32 L-Prolyl-tRNA(Pro) + 77 L-Seryl-tRNA(Ser) + 67 L-Threonyl-tRNA(Thr) + 5 L-Tryptophanyl-tRNA(Trp) + 69 L-Valyl-tRNA(Val) + 57 L-Aspartyl-tRNA(Asp) + 69 L-Glutamyl-tRNA(Glu) => 3850 H+ + 3850 Phosphate + 1925 ADP + 1925 GDP + 30 tRNA(Tyr) + 81 tRNA(Ala) + 31 tRNA(Arg) + 49 tRNA(Asn) + 10 tRNA(Cys) + 39 tRNA(Gln) + 46 tRNA(Gly) + 18 tRNA(His) + 59 tRNA(Ile) + 109 tRNA(Leu) + 61 tRNA(Lys) + 13 tRNA(Met) + 40 tRNA(Phe) + 32 tRNA(Pro) + 77 tRNA(Ser) + 67 tRNA(Thr) + 5 tRNA(Trp) + 69 tRNA(Val) + 57 tRNA(Asp) + 69 tRNA (Glu) + PAS_chr2-1_0656_peptide  (cytoplasm)

17950. r_PAS_chr2-1_0658_peptide_translation
   822 H2O + 411 ATP + 411 GTP + 11 L-Tyrosyl-tRNA(Tyr) + 8 L-Alanyl-tRNA(Ala) + 27 L-Arginyl-tRNA(Arg) + 11 L-Asparaginyl-tRNA(Asn) + L-Cysteinyl-tRNA(Cys) + 8 L-Glutaminyl-tRNA(Gln) + 14 Glycyl-tRNA(Gly) + 7 L-Histidyl-tRNA(His) + 10 L-Isoleucyl-tRNA(Ile) + 11 L-Leucyl-tRNA(Leu) + 24 L-Lysine-tRNA (Lys) + 4 L-Methionyl-tRNA (Met) + 6 L-Phenylalanyl-tRNA(Phe) + 7 L-Prolyl-tRNA(Pro) + 14 L-Seryl-tRNA(Ser) + 11 L-Threonyl-tRNA(Thr) + 5 L-Tryptophanyl-tRNA(Trp) + 15 L-Valyl-tRNA(Val) + 5 L-Aspartyl-tRNA(Asp) + 6 L-Glutamyl-tRNA(Glu) => 822 H+ + 822 Phosphate + 411 ADP + 411 GDP + 11 tRNA(Tyr) + 8 tRNA(Ala) + 27 tRNA(Arg) + 11 tRNA(Asn) + tRNA(Cys) + 8 tRNA(Gln) + 14 tRNA(Gly) + 7 tRNA(His) + 10 tRNA(Ile) + 11 tRNA(Leu) + 24 tRNA(Lys) + 4 tRNA(Met) + 6 tRNA(Phe) + 7 tRNA(Pro) + 14 tRNA(Ser) + 11 tRNA(Thr) + 5 tRNA(Trp) + 15 tRNA(Val) + 5 tRNA(Asp) + 6 tRNA (Glu) + PAS_chr2-1_0658_peptide  (cytoplasm)

17951. r_PAS_chr2-1_0680_peptide_translation
   2158 H2O + 1079 ATP + 1079 GTP + 15 L-Tyrosyl-tRNA(Tyr) + 22 L-Alanyl-tRNA(Ala) + 18 L-Arginyl-tRNA(Arg) + 39 L-Asparaginyl-tRNA(Asn) + 6 L-Cysteinyl-tRNA(Cys) + 19 L-Glutaminyl-tRNA(Gln) + 21 Glycyl-tRNA(Gly) + 8 L-Histidyl-tRNA(His) + 49 L-Isoleucyl-tRNA(Ile) + 53 L-Leucyl-tRNA(Leu) + 33 L-Lysine-tRNA (Lys) + 6 L-Methionyl-tRNA (Met) + 18 L-Phenylalanyl-tRNA(Phe) + 13 L-Prolyl-tRNA(Pro) + 58 L-Seryl-tRNA(Ser) + 37 L-Threonyl-tRNA(Thr) + 4 L-Tryptophanyl-tRNA(Trp) + 42 L-Valyl-tRNA(Val) + 36 L-Aspartyl-tRNA(Asp) + 42 L-Glutamyl-tRNA(Glu) => 2158 H+ + 2158 Phosphate + 1079 ADP + 1079 GDP + 15 tRNA(Tyr) + 22 tRNA(Ala) + 18 tRNA(Arg) + 39 tRNA(Asn) + 6 tRNA(Cys) + 19 tRNA(Gln) + 21 tRNA(Gly) + 8 tRNA(His) + 49 tRNA(Ile) + 53 tRNA(Leu) + 33 tRNA(Lys) + 6 tRNA(Met) + 18 tRNA(Phe) + 13 tRNA(Pro) + 58 tRNA(Ser) + 37 tRNA(Thr) + 4 tRNA(Trp) + 42 tRNA(Val) + 36 tRNA(Asp) + 42 tRNA (Glu) + PAS_chr2-1_0680_peptide  (cytoplasm)

17952. r_PAS_chr2-1_0709_peptide_translation
   4938 H2O + 2469 ATP + 2469 GTP + 27 L-Tyrosyl-tRNA(Tyr) + 67 L-Alanyl-tRNA(Ala) + 70 L-Arginyl-tRNA(Arg) + 50 L-Asparaginyl-tRNA(Asn) + 11 L-Cysteinyl-tRNA(Cys) + 45 L-Glutaminyl-tRNA(Gln) + 63 Glycyl-tRNA(Gly) + 23 L-Histidyl-tRNA(His) + 90 L-Isoleucyl-tRNA(Ile) + 132 L-Leucyl-tRNA(Leu) + 88 L-Lysine-tRNA (Lys) + 27 L-Methionyl-tRNA (Met) + 63 L-Phenylalanyl-tRNA(Phe) + 54 L-Prolyl-tRNA(Pro) + 84 L-Seryl-tRNA(Ser) + 66 L-Threonyl-tRNA(Thr) + 10 L-Tryptophanyl-tRNA(Trp) + 78 L-Valyl-tRNA(Val) + 78 L-Aspartyl-tRNA(Asp) + 108 L-Glutamyl-tRNA(Glu) => 4938 H+ + 4938 Phosphate + 2469 ADP + 2469 GDP + 27 tRNA(Tyr) + 67 tRNA(Ala) + 70 tRNA(Arg) + 50 tRNA(Asn) + 11 tRNA(Cys) + 45 tRNA(Gln) + 63 tRNA(Gly) + 23 tRNA(His) + 90 tRNA(Ile) + 132 tRNA(Leu) + 88 tRNA(Lys) + 27 tRNA(Met) + 63 tRNA(Phe) + 54 tRNA(Pro) + 84 tRNA(Ser) + 66 tRNA(Thr) + 10 tRNA(Trp) + 78 tRNA(Val) + 78 tRNA(Asp) + 108 tRNA (Glu) + PAS_chr2-1_0709_peptide  (cytoplasm)

17953. r_PAS_chr2-1_0725_peptide_translation
   1510 H2O + 755 ATP + 755 GTP + 13 L-Tyrosyl-tRNA(Tyr) + 21 L-Alanyl-tRNA(Ala) + 19 L-Arginyl-tRNA(Arg) + 17 L-Asparaginyl-tRNA(Asn) + 5 L-Cysteinyl-tRNA(Cys) + 11 L-Glutaminyl-tRNA(Gln) + 22 Glycyl-tRNA(Gly) + 7 L-Histidyl-tRNA(His) + 21 L-Isoleucyl-tRNA(Ile) + 34 L-Leucyl-tRNA(Leu) + 34 L-Lysine-tRNA (Lys) + 8 L-Methionyl-tRNA (Met) + 11 L-Phenylalanyl-tRNA(Phe) + 10 L-Prolyl-tRNA(Pro) + 29 L-Seryl-tRNA(Ser) + 27 L-Threonyl-tRNA(Thr) + 4 L-Tryptophanyl-tRNA(Trp) + 38 L-Valyl-tRNA(Val) + 19 L-Aspartyl-tRNA(Asp) + 27 L-Glutamyl-tRNA(Glu) => 1510 H+ + 1510 Phosphate + 755 ADP + 755 GDP + 13 tRNA(Tyr) + 21 tRNA(Ala) + 19 tRNA(Arg) + 17 tRNA(Asn) + 5 tRNA(Cys) + 11 tRNA(Gln) + 22 tRNA(Gly) + 7 tRNA(His) + 21 tRNA(Ile) + 34 tRNA(Leu) + 34 tRNA(Lys) + 8 tRNA(Met) + 11 tRNA(Phe) + 10 tRNA(Pro) + 29 tRNA(Ser) + 27 tRNA(Thr) + 4 tRNA(Trp) + 38 tRNA(Val) + 19 tRNA(Asp) + 27 tRNA (Glu) + PAS_chr2-1_0725_peptide  (cytoplasm)

17954. r_PAS_chr2-1_0728_peptide_translation
   602 H2O + 301 ATP + 301 GTP + 4 L-Tyrosyl-tRNA(Tyr) + 12 L-Alanyl-tRNA(Ala) + 14 L-Arginyl-tRNA(Arg) + 7 L-Asparaginyl-tRNA(Asn) + 5 L-Glutaminyl-tRNA(Gln) + 18 Glycyl-tRNA(Gly) + 8 L-Histidyl-tRNA(His) + 8 L-Isoleucyl-tRNA(Ile) + 8 L-Leucyl-tRNA(Leu) + 13 L-Lysine-tRNA (Lys) + 4 L-Methionyl-tRNA (Met) + 4 L-Phenylalanyl-tRNA(Phe) + 7 L-Prolyl-tRNA(Pro) + 10 L-Seryl-tRNA(Ser) + 4 L-Threonyl-tRNA(Thr) + 2 L-Tryptophanyl-tRNA(Trp) + 13 L-Valyl-tRNA(Val) + 3 L-Aspartyl-tRNA(Asp) + 6 L-Glutamyl-tRNA(Glu) => 602 H+ + 602 Phosphate + 301 ADP + 301 GDP + 4 tRNA(Tyr) + 12 tRNA(Ala) + 14 tRNA(Arg) + 7 tRNA(Asn) + 5 tRNA(Gln) + 18 tRNA(Gly) + 8 tRNA(His) + 8 tRNA(Ile) + 8 tRNA(Leu) + 13 tRNA(Lys) + 4 tRNA(Met) + 4 tRNA(Phe) + 7 tRNA(Pro) + 10 tRNA(Ser) + 4 tRNA(Thr) + 2 tRNA(Trp) + 13 tRNA(Val) + 3 tRNA(Asp) + 6 tRNA (Glu) + PAS_chr2-1_0728_peptide  (cytoplasm)

17955. r_PAS_chr2-1_0779_peptide_translation
   550 H2O + 275 ATP + 275 GTP + 4 L-Tyrosyl-tRNA(Tyr) + 9 L-Alanyl-tRNA(Ala) + 16 L-Arginyl-tRNA(Arg) + 5 L-Asparaginyl-tRNA(Asn) + 6 L-Glutaminyl-tRNA(Gln) + 5 Glycyl-tRNA(Gly) + 2 L-Histidyl-tRNA(His) + 6 L-Isoleucyl-tRNA(Ile) + 15 L-Leucyl-tRNA(Leu) + 12 L-Lysine-tRNA (Lys) + 3 L-Methionyl-tRNA (Met) + 3 L-Phenylalanyl-tRNA(Phe) + 6 L-Prolyl-tRNA(Pro) + 8 L-Seryl-tRNA(Ser) + 10 L-Threonyl-tRNA(Thr) + 11 L-Valyl-tRNA(Val) + 6 L-Aspartyl-tRNA(Asp) + 10 L-Glutamyl-tRNA(Glu) => 550 H+ + 550 Phosphate + 275 ADP + 275 GDP + 4 tRNA(Tyr) + 9 tRNA(Ala) + 16 tRNA(Arg) + 5 tRNA(Asn) + 6 tRNA(Gln) + 5 tRNA(Gly) + 2 tRNA(His) + 6 tRNA(Ile) + 15 tRNA(Leu) + 12 tRNA(Lys) + 3 tRNA(Met) + 3 tRNA(Phe) + 6 tRNA(Pro) + 8 tRNA(Ser) + 10 tRNA(Thr) + 11 tRNA(Val) + 6 tRNA(Asp) + 10 tRNA (Glu) + PAS_chr2-1_0779_peptide  (cytoplasm)

17956. r_PAS_chr2-1_0781_peptide_translation
   1670 H2O + 835 ATP + 835 GTP + 14 L-Tyrosyl-tRNA(Tyr) + 23 L-Alanyl-tRNA(Ala) + 28 L-Arginyl-tRNA(Arg) + 22 L-Asparaginyl-tRNA(Asn) + 4 L-Cysteinyl-tRNA(Cys) + 20 L-Glutaminyl-tRNA(Gln) + 14 Glycyl-tRNA(Gly) + 5 L-Histidyl-tRNA(His) + 29 L-Isoleucyl-tRNA(Ile) + 54 L-Leucyl-tRNA(Leu) + 30 L-Lysine-tRNA (Lys) + 9 L-Methionyl-tRNA (Met) + 18 L-Phenylalanyl-tRNA(Phe) + 11 L-Prolyl-tRNA(Pro) + 34 L-Seryl-tRNA(Ser) + 16 L-Threonyl-tRNA(Thr) + 4 L-Tryptophanyl-tRNA(Trp) + 23 L-Valyl-tRNA(Val) + 24 L-Aspartyl-tRNA(Asp) + 35 L-Glutamyl-tRNA(Glu) => 1670 H+ + 1670 Phosphate + 835 ADP + 835 GDP + 14 tRNA(Tyr) + 23 tRNA(Ala) + 28 tRNA(Arg) + 22 tRNA(Asn) + 4 tRNA(Cys) + 20 tRNA(Gln) + 14 tRNA(Gly) + 5 tRNA(His) + 29 tRNA(Ile) + 54 tRNA(Leu) + 30 tRNA(Lys) + 9 tRNA(Met) + 18 tRNA(Phe) + 11 tRNA(Pro) + 34 tRNA(Ser) + 16 tRNA(Thr) + 4 tRNA(Trp) + 23 tRNA(Val) + 24 tRNA(Asp) + 35 tRNA (Glu) + PAS_chr2-1_0781_peptide  (cytoplasm)

17957. r_PAS_chr2-1_0783_peptide_translation
   618 H2O + 309 ATP + 309 GTP + 5 L-Tyrosyl-tRNA(Tyr) + 9 L-Alanyl-tRNA(Ala) + 17 L-Arginyl-tRNA(Arg) + 10 L-Asparaginyl-tRNA(Asn) + L-Cysteinyl-tRNA(Cys) + 7 L-Glutaminyl-tRNA(Gln) + 10 Glycyl-tRNA(Gly) + 5 L-Histidyl-tRNA(His) + 10 L-Isoleucyl-tRNA(Ile) + 14 L-Leucyl-tRNA(Leu) + 12 L-Lysine-tRNA (Lys) + 4 L-Methionyl-tRNA (Met) + 3 L-Phenylalanyl-tRNA(Phe) + 2 L-Prolyl-tRNA(Pro) + 7 L-Seryl-tRNA(Ser) + 11 L-Threonyl-tRNA(Thr) + 2 L-Tryptophanyl-tRNA(Trp) + 10 L-Valyl-tRNA(Val) + 8 L-Aspartyl-tRNA(Asp) + 7 L-Glutamyl-tRNA(Glu) => 618 H+ + 618 Phosphate + 309 ADP + 309 GDP + 5 tRNA(Tyr) + 9 tRNA(Ala) + 17 tRNA(Arg) + 10 tRNA(Asn) + tRNA(Cys) + 7 tRNA(Gln) + 10 tRNA(Gly) + 5 tRNA(His) + 10 tRNA(Ile) + 14 tRNA(Leu) + 12 tRNA(Lys) + 4 tRNA(Met) + 3 tRNA(Phe) + 2 tRNA(Pro) + 7 tRNA(Ser) + 11 tRNA(Thr) + 2 tRNA(Trp) + 10 tRNA(Val) + 8 tRNA(Asp) + 7 tRNA (Glu) + PAS_chr2-1_0783_peptide  (cytoplasm)

17958. r_PAS_chr2-1_0861_peptide_translation
   2074 H2O + 1037 ATP + 1037 GTP + 9 L-Tyrosyl-tRNA(Tyr) + 28 L-Alanyl-tRNA(Ala) + 11 L-Arginyl-tRNA(Arg) + 24 L-Asparaginyl-tRNA(Asn) + L-Cysteinyl-tRNA(Cys) + 31 L-Glutaminyl-tRNA(Gln) + 12 Glycyl-tRNA(Gly) + 6 L-Histidyl-tRNA(His) + 25 L-Isoleucyl-tRNA(Ile) + 39 L-Leucyl-tRNA(Leu) + 46 L-Lysine-tRNA (Lys) + 8 L-Methionyl-tRNA (Met) + 19 L-Phenylalanyl-tRNA(Phe) + 18 L-Prolyl-tRNA(Pro) + 40 L-Seryl-tRNA(Ser) + 24 L-Threonyl-tRNA(Thr) + 2 L-Tryptophanyl-tRNA(Trp) + 29 L-Valyl-tRNA(Val) + 51 L-Aspartyl-tRNA(Asp) + 95 L-Glutamyl-tRNA(Glu) => 2074 H+ + 2074 Phosphate + 1037 ADP + 1037 GDP + 9 tRNA(Tyr) + 28 tRNA(Ala) + 11 tRNA(Arg) + 24 tRNA(Asn) + tRNA(Cys) + 31 tRNA(Gln) + 12 tRNA(Gly) + 6 tRNA(His) + 25 tRNA(Ile) + 39 tRNA(Leu) + 46 tRNA(Lys) + 8 tRNA(Met) + 19 tRNA(Phe) + 18 tRNA(Pro) + 40 tRNA(Ser) + 24 tRNA(Thr) + 2 tRNA(Trp) + 29 tRNA(Val) + 51 tRNA(Asp) + 95 tRNA (Glu) + PAS_chr2-1_0861_peptide  (cytoplasm)

17959. r_PAS_chr2-1_0863_peptide_translation
   2102 H2O + 1051 ATP + 1051 GTP + 10 L-Tyrosyl-tRNA(Tyr) + 21 L-Alanyl-tRNA(Ala) + 27 L-Arginyl-tRNA(Arg) + 30 L-Asparaginyl-tRNA(Asn) + 5 L-Cysteinyl-tRNA(Cys) + 17 L-Glutaminyl-tRNA(Gln) + 38 Glycyl-tRNA(Gly) + 9 L-Histidyl-tRNA(His) + 27 L-Isoleucyl-tRNA(Ile) + 46 L-Leucyl-tRNA(Leu) + 34 L-Lysine-tRNA (Lys) + 8 L-Methionyl-tRNA (Met) + 22 L-Phenylalanyl-tRNA(Phe) + 17 L-Prolyl-tRNA(Pro) + 40 L-Seryl-tRNA(Ser) + 34 L-Threonyl-tRNA(Thr) + 11 L-Tryptophanyl-tRNA(Trp) + 36 L-Valyl-tRNA(Val) + 52 L-Aspartyl-tRNA(Asp) + 41 L-Glutamyl-tRNA(Glu) => 2102 H+ + 2102 Phosphate + 1051 ADP + 1051 GDP + 10 tRNA(Tyr) + 21 tRNA(Ala) + 27 tRNA(Arg) + 30 tRNA(Asn) + 5 tRNA(Cys) + 17 tRNA(Gln) + 38 tRNA(Gly) + 9 tRNA(His) + 27 tRNA(Ile) + 46 tRNA(Leu) + 34 tRNA(Lys) + 8 tRNA(Met) + 22 tRNA(Phe) + 17 tRNA(Pro) + 40 tRNA(Ser) + 34 tRNA(Thr) + 11 tRNA(Trp) + 36 tRNA(Val) + 52 tRNA(Asp) + 41 tRNA (Glu) + PAS_chr2-1_0863_peptide  (cytoplasm)

17960. r_PAS_chr2-2_0045_peptide_translation
   7202 H2O + 3601 ATP + 3601 GTP + 45 L-Tyrosyl-tRNA(Tyr) + 119 L-Alanyl-tRNA(Ala) + 69 L-Arginyl-tRNA(Arg) + 80 L-Asparaginyl-tRNA(Asn) + 12 L-Cysteinyl-tRNA(Cys) + 74 L-Glutaminyl-tRNA(Gln) + 41 Glycyl-tRNA(Gly) + 26 L-Histidyl-tRNA(His) + 126 L-Isoleucyl-tRNA(Ile) + 252 L-Leucyl-tRNA(Leu) + 115 L-Lysine-tRNA (Lys) + 24 L-Methionyl-tRNA (Met) + 106 L-Phenylalanyl-tRNA(Phe) + 56 L-Prolyl-tRNA(Pro) + 213 L-Seryl-tRNA(Ser) + 91 L-Threonyl-tRNA(Thr) + 10 L-Tryptophanyl-tRNA(Trp) + 117 L-Valyl-tRNA(Val) + 95 L-Aspartyl-tRNA(Asp) + 129 L-Glutamyl-tRNA(Glu) => 7202 H+ + 7202 Phosphate + 3601 ADP + 3601 GDP + 45 tRNA(Tyr) + 119 tRNA(Ala) + 69 tRNA(Arg) + 80 tRNA(Asn) + 12 tRNA(Cys) + 74 tRNA(Gln) + 41 tRNA(Gly) + 26 tRNA(His) + 126 tRNA(Ile) + 252 tRNA(Leu) + 115 tRNA(Lys) + 24 tRNA(Met) + 106 tRNA(Phe) + 56 tRNA(Pro) + 213 tRNA(Ser) + 91 tRNA(Thr) + 10 tRNA(Trp) + 117 tRNA(Val) + 95 tRNA(Asp) + 129 tRNA (Glu) + PAS_chr2-2_0045_peptide  (cytoplasm)

17961. r_PAS_chr2-2_0054_peptide_translation
   894 H2O + 447 ATP + 447 GTP + 11 L-Tyrosyl-tRNA(Tyr) + 18 L-Alanyl-tRNA(Ala) + 23 L-Arginyl-tRNA(Arg) + 9 L-Asparaginyl-tRNA(Asn) + 5 L-Cysteinyl-tRNA(Cys) + 9 L-Glutaminyl-tRNA(Gln) + 15 Glycyl-tRNA(Gly) + 5 L-Histidyl-tRNA(His) + 16 L-Isoleucyl-tRNA(Ile) + 16 L-Leucyl-tRNA(Leu) + 19 L-Lysine-tRNA (Lys) + 5 L-Methionyl-tRNA (Met) + 7 L-Phenylalanyl-tRNA(Phe) + 12 L-Prolyl-tRNA(Pro) + 12 L-Seryl-tRNA(Ser) + 6 L-Threonyl-tRNA(Thr) + 2 L-Tryptophanyl-tRNA(Trp) + 11 L-Valyl-tRNA(Val) + 12 L-Aspartyl-tRNA(Asp) + 10 L-Glutamyl-tRNA(Glu) => 894 H+ + 894 Phosphate + 447 ADP + 447 GDP + 11 tRNA(Tyr) + 18 tRNA(Ala) + 23 tRNA(Arg) + 9 tRNA(Asn) + 5 tRNA(Cys) + 9 tRNA(Gln) + 15 tRNA(Gly) + 5 tRNA(His) + 16 tRNA(Ile) + 16 tRNA(Leu) + 19 tRNA(Lys) + 5 tRNA(Met) + 7 tRNA(Phe) + 12 tRNA(Pro) + 12 tRNA(Ser) + 6 tRNA(Thr) + 2 tRNA(Trp) + 11 tRNA(Val) + 12 tRNA(Asp) + 10 tRNA (Glu) + PAS_chr2-2_0054_peptide  (cytoplasm)

17962. r_PAS_chr2-2_0055_peptide_translation
   674 H2O + 337 ATP + 337 GTP + 9 L-Tyrosyl-tRNA(Tyr) + 17 L-Alanyl-tRNA(Ala) + 11 L-Arginyl-tRNA(Arg) + 5 L-Asparaginyl-tRNA(Asn) + 2 L-Cysteinyl-tRNA(Cys) + 10 L-Glutaminyl-tRNA(Gln) + 5 Glycyl-tRNA(Gly) + 6 L-Histidyl-tRNA(His) + 4 L-Isoleucyl-tRNA(Ile) + 16 L-Leucyl-tRNA(Leu) + 18 L-Lysine-tRNA (Lys) + 6 L-Methionyl-tRNA (Met) + 2 L-Phenylalanyl-tRNA(Phe) + 6 L-Prolyl-tRNA(Pro) + 10 L-Seryl-tRNA(Ser) + 6 L-Threonyl-tRNA(Thr) + 9 L-Valyl-tRNA(Val) + 11 L-Aspartyl-tRNA(Asp) + 15 L-Glutamyl-tRNA(Glu) => 674 H+ + 674 Phosphate + 337 ADP + 337 GDP + 9 tRNA(Tyr) + 17 tRNA(Ala) + 11 tRNA(Arg) + 5 tRNA(Asn) + 2 tRNA(Cys) + 10 tRNA(Gln) + 5 tRNA(Gly) + 6 tRNA(His) + 4 tRNA(Ile) + 16 tRNA(Leu) + 18 tRNA(Lys) + 6 tRNA(Met) + 2 tRNA(Phe) + 6 tRNA(Pro) + 10 tRNA(Ser) + 6 tRNA(Thr) + 9 tRNA(Val) + 11 tRNA(Asp) + 15 tRNA (Glu) + PAS_chr2-2_0055_peptide  (cytoplasm)

17963. r_PAS_chr2-2_0073_peptide_translation
   826 H2O + 413 ATP + 413 GTP + 8 L-Tyrosyl-tRNA(Tyr) + 16 L-Alanyl-tRNA(Ala) + 8 L-Arginyl-tRNA(Arg) + 13 L-Asparaginyl-tRNA(Asn) + 5 L-Cysteinyl-tRNA(Cys) + 6 L-Glutaminyl-tRNA(Gln) + 17 Glycyl-tRNA(Gly) + L-Histidyl-tRNA(His) + 13 L-Isoleucyl-tRNA(Ile) + 18 L-Leucyl-tRNA(Leu) + 11 L-Lysine-tRNA (Lys) + 5 L-Methionyl-tRNA (Met) + 13 L-Phenylalanyl-tRNA(Phe) + 7 L-Prolyl-tRNA(Pro) + 16 L-Seryl-tRNA(Ser) + 11 L-Threonyl-tRNA(Thr) + L-Tryptophanyl-tRNA(Trp) + 13 L-Valyl-tRNA(Val) + 14 L-Aspartyl-tRNA(Asp) + 10 L-Glutamyl-tRNA(Glu) => 826 H+ + 826 Phosphate + 413 ADP + 413 GDP + 8 tRNA(Tyr) + 16 tRNA(Ala) + 8 tRNA(Arg) + 13 tRNA(Asn) + 5 tRNA(Cys) + 6 tRNA(Gln) + 17 tRNA(Gly) + tRNA(His) + 13 tRNA(Ile) + 18 tRNA(Leu) + 11 tRNA(Lys) + 5 tRNA(Met) + 13 tRNA(Phe) + 7 tRNA(Pro) + 16 tRNA(Ser) + 11 tRNA(Thr) + tRNA(Trp) + 13 tRNA(Val) + 14 tRNA(Asp) + 10 tRNA (Glu) + PAS_chr2-2_0073_peptide  (cytoplasm)

17964. r_PAS_chr2-2_0099_peptide_translation
   1454 H2O + 727 ATP + 727 GTP + 8 L-Tyrosyl-tRNA(Tyr) + 30 L-Alanyl-tRNA(Ala) + 25 L-Arginyl-tRNA(Arg) + 12 L-Asparaginyl-tRNA(Asn) + L-Cysteinyl-tRNA(Cys) + 18 L-Glutaminyl-tRNA(Gln) + 15 Glycyl-tRNA(Gly) + 6 L-Histidyl-tRNA(His) + 13 L-Isoleucyl-tRNA(Ile) + 26 L-Leucyl-tRNA(Leu) + 45 L-Lysine-tRNA (Lys) + 5 L-Methionyl-tRNA (Met) + 9 L-Phenylalanyl-tRNA(Phe) + 10 L-Prolyl-tRNA(Pro) + 31 L-Seryl-tRNA(Ser) + 13 L-Threonyl-tRNA(Thr) + L-Tryptophanyl-tRNA(Trp) + 11 L-Valyl-tRNA(Val) + 40 L-Aspartyl-tRNA(Asp) + 44 L-Glutamyl-tRNA(Glu) => 1454 H+ + 1454 Phosphate + 727 ADP + 727 GDP + 8 tRNA(Tyr) + 30 tRNA(Ala) + 25 tRNA(Arg) + 12 tRNA(Asn) + tRNA(Cys) + 18 tRNA(Gln) + 15 tRNA(Gly) + 6 tRNA(His) + 13 tRNA(Ile) + 26 tRNA(Leu) + 45 tRNA(Lys) + 5 tRNA(Met) + 9 tRNA(Phe) + 10 tRNA(Pro) + 31 tRNA(Ser) + 13 tRNA(Thr) + tRNA(Trp) + 11 tRNA(Val) + 40 tRNA(Asp) + 44 tRNA (Glu) + PAS_chr2-2_0099_peptide  (cytoplasm)

17965. r_PAS_chr2-2_0106_peptide_translation
   1078 H2O + 539 ATP + 539 GTP + 9 L-Tyrosyl-tRNA(Tyr) + 12 L-Alanyl-tRNA(Ala) + 12 L-Arginyl-tRNA(Arg) + 9 L-Asparaginyl-tRNA(Asn) + L-Cysteinyl-tRNA(Cys) + 6 L-Glutaminyl-tRNA(Gln) + 9 Glycyl-tRNA(Gly) + 6 L-Histidyl-tRNA(His) + 26 L-Isoleucyl-tRNA(Ile) + 24 L-Leucyl-tRNA(Leu) + 33 L-Lysine-tRNA (Lys) + 5 L-Methionyl-tRNA (Met) + 9 L-Phenylalanyl-tRNA(Phe) + 17 L-Prolyl-tRNA(Pro) + 26 L-Seryl-tRNA(Ser) + 15 L-Threonyl-tRNA(Thr) + 13 L-Valyl-tRNA(Val) + 18 L-Aspartyl-tRNA(Asp) + 19 L-Glutamyl-tRNA(Glu) => 1078 H+ + 1078 Phosphate + 539 ADP + 539 GDP + 9 tRNA(Tyr) + 12 tRNA(Ala) + 12 tRNA(Arg) + 9 tRNA(Asn) + tRNA(Cys) + 6 tRNA(Gln) + 9 tRNA(Gly) + 6 tRNA(His) + 26 tRNA(Ile) + 24 tRNA(Leu) + 33 tRNA(Lys) + 5 tRNA(Met) + 9 tRNA(Phe) + 17 tRNA(Pro) + 26 tRNA(Ser) + 15 tRNA(Thr) + 13 tRNA(Val) + 18 tRNA(Asp) + 19 tRNA (Glu) + PAS_chr2-2_0106_peptide  (cytoplasm)

17966. r_PAS_chr2-2_0109_peptide_translation
   686 H2O + 343 ATP + 343 GTP + 4 L-Tyrosyl-tRNA(Tyr) + 19 L-Alanyl-tRNA(Ala) + 15 L-Arginyl-tRNA(Arg) + 10 L-Asparaginyl-tRNA(Asn) + L-Cysteinyl-tRNA(Cys) + 9 L-Glutaminyl-tRNA(Gln) + 8 Glycyl-tRNA(Gly) + 4 L-Histidyl-tRNA(His) + 11 L-Isoleucyl-tRNA(Ile) + 12 L-Leucyl-tRNA(Leu) + 13 L-Lysine-tRNA (Lys) + 2 L-Methionyl-tRNA (Met) + 6 L-Phenylalanyl-tRNA(Phe) + 8 L-Prolyl-tRNA(Pro) + 15 L-Seryl-tRNA(Ser) + 7 L-Threonyl-tRNA(Thr) + 2 L-Tryptophanyl-tRNA(Trp) + 6 L-Valyl-tRNA(Val) + 8 L-Aspartyl-tRNA(Asp) + 11 L-Glutamyl-tRNA(Glu) => 686 H+ + 686 Phosphate + 343 ADP + 343 GDP + 4 tRNA(Tyr) + 19 tRNA(Ala) + 15 tRNA(Arg) + 10 tRNA(Asn) + tRNA(Cys) + 9 tRNA(Gln) + 8 tRNA(Gly) + 4 tRNA(His) + 11 tRNA(Ile) + 12 tRNA(Leu) + 13 tRNA(Lys) + 2 tRNA(Met) + 6 tRNA(Phe) + 8 tRNA(Pro) + 15 tRNA(Ser) + 7 tRNA(Thr) + 2 tRNA(Trp) + 6 tRNA(Val) + 8 tRNA(Asp) + 11 tRNA (Glu) + PAS_chr2-2_0109_peptide  (cytoplasm)

17967. r_PAS_chr2-2_0129_peptide_translation
   1050 H2O + 525 ATP + 525 GTP + 5 L-Tyrosyl-tRNA(Tyr) + 16 L-Alanyl-tRNA(Ala) + 15 L-Arginyl-tRNA(Arg) + 9 L-Asparaginyl-tRNA(Asn) + L-Cysteinyl-tRNA(Cys) + 10 L-Glutaminyl-tRNA(Gln) + 18 Glycyl-tRNA(Gly) + 7 L-Histidyl-tRNA(His) + 16 L-Isoleucyl-tRNA(Ile) + 17 L-Leucyl-tRNA(Leu) + 42 L-Lysine-tRNA (Lys) + 8 L-Methionyl-tRNA (Met) + 6 L-Phenylalanyl-tRNA(Phe) + 13 L-Prolyl-tRNA(Pro) + 13 L-Seryl-tRNA(Ser) + 16 L-Threonyl-tRNA(Thr) + 3 L-Tryptophanyl-tRNA(Trp) + 19 L-Valyl-tRNA(Val) + 9 L-Aspartyl-tRNA(Asp) + 19 L-Glutamyl-tRNA(Glu) => 1050 H+ + 1050 Phosphate + 525 ADP + 525 GDP + 5 tRNA(Tyr) + 16 tRNA(Ala) + 15 tRNA(Arg) + 9 tRNA(Asn) + tRNA(Cys) + 10 tRNA(Gln) + 18 tRNA(Gly) + 7 tRNA(His) + 16 tRNA(Ile) + 17 tRNA(Leu) + 42 tRNA(Lys) + 8 tRNA(Met) + 6 tRNA(Phe) + 13 tRNA(Pro) + 13 tRNA(Ser) + 16 tRNA(Thr) + 3 tRNA(Trp) + 19 tRNA(Val) + 9 tRNA(Asp) + 19 tRNA (Glu) + PAS_chr2-2_0129_peptide  (cytoplasm)